KBase model GCF_000816845.1: Streptomycin biosynthesis
Organism: Rhizobium gallicum bv. gallicum R602sp
7 reactions and 16 genes.
The model file names no subsystems; reactions are grouped by the subsystem or pathway that their identifiers have in BiGG, VMH, KEGG or MetaCyc, so a group may be only a fragment of its pathway.

1. dTTP:alpha-D-glucose-1-phosphate thymidylyltransferase, EC 2.7.7.24
   Glucose-1-phosphate + TTP <-> PPi + dTDPglucose  (cytosol)
   Genes: RGR602_RS08645
   KEGG R02328

2. dTDPglucose 4,6-hydro-lyase, EC 4.2.1.46
   dTDPglucose -> H2O + dTDP-4-oxo-6-deoxy-D-glucose  (cytosol)
   Genes: RGR602_RS08655
   KEGG R06513

3. dTDP-4-dehydro-6-deoxy-D-glucose 3,5-epimerase, EC 5.1.3.13
   dTDP-4-oxo-6-deoxy-D-glucose <-> dTDP-4-oxo-L-rhamnose  (cytosol)
   Genes: RGR602_RS08660 and RGR602_RS29730
   KEGG R06514

4. dTDP-6-deoxy-L-mannose:NADP+ 4-oxidoreductase, EC 1.1.1.133
   NADP + dTDP-rhamnose <-> NADPH + H+ + dTDP-4-oxo-L-rhamnose  (cytosol)
   Genes: RGR602_RS08650
   KEGG R02777

5. 1D-myo-Inositol 3-phosphate phosphohydrolase, EC 3.1.3.25
   H2O + Inositol 3-phosphate -> Phosphate + L-Inositol  (cytosol)
   Genes: RGR602_RS16995 and RGR602_RS28980 and RGR602_RS29430 and RGR602_RS29480
   KEGG R01187

6. myo-Inositol:NAD+ 2-oxidoreductase, EC 1.1.1.18
   NAD + L-Inositol <-> NADH + H+ + 2-Inosose  (cytosol)
   Genes: RGR602_RS25855 and RGR602_RS25685 and RGR602_RS06285 and RGR602_RS24885 and RGR602_RS21490
   KEGG R01183

7. ATP:D-glucose 6-phosphotransferase, EC 2.7.1.1, 2.7.1.2
   ATP + D-Glucose <-> ADP + H+ + D-glucose-6-phosphate  (cytosol)
   Genes: RGR602_RS21525 and RGR602_RS00950
   KEGG R00299